1288121.0 (lanl/friendlyNets): Alanine, aspartate and glutamate metabolism
Organism: Alistipes senegalensis
15 reactions and 24 genes.
The model file names no subsystems; reactions are grouped by the subsystem or pathway that their identifiers have in BiGG, VMH, KEGG or MetaCyc, so a group may be only a fragment of its pathway.

reaction | equation | compartment | EC | gene rule | PMID
rxn00113_c0: Carbon-dioxide:ammonia ligase (ADP-forming,carbamate-phosphorylating) | H2O + 2 ATP + CO2 + NH3 → 2 ADP + Phosphate + 3 H+ + Carbamoylphosphate | cytosol | 6.3.4.16, 6.3.4.16- | UEA88026.1 | -
rxn00278_c0: L-Alanine:NAD+ oxidoreductase (deaminating) | H2O + NAD + L-Alanine ⇌ NADH + NH3 + Pyruvate + H+ | cytosol | 1.4.1.1 | UEA87100.1 | -
rxn00262_c0: L-Aspartic acid:oxygen oxidoreductase (deaminating) | O2 + H2O + L-Aspartate → NH3 + H2O2 + Oxaloacetate | cytosol | 1.4.3.16, 1.4.3.2 | UEA88496.1 | -
rxn00260_c0: L-Aspartate:2-oxoglutarate aminotransferase | 2-Oxoglutarate + L-Aspartate ⇌ L-Glutamate + Oxaloacetate | cytosol | 2.6.1.1 | UEA87431.1 or UEA86464.1 or UEA87431.1 or UEA87745.1 or UEA88343.1 | -
rxn00555_c0: L-glutamine:D-fructose-6-phosphate isomerase (deaminating) | L-Glutamine + D-fructose-6-phosphate ⇌ D-Glucosamine phosphate + L-Glutamate | cytosol | 2.6.1.16 | UEA87411.1 | -
rxn00187_c0: L-Glutamate:ammonia ligase (ADP-forming) | ATP + NH3 + L-Glutamate → ADP + Phosphate + L-Glutamine + H+ | cytosol | 6.3.1.2 | UEA86724.1 | -
rxn00189_c0: L-Glutamine amidohydrolase | H2O + L-Glutamine → NH3 + L-Glutamate | cytosol | 3.5.1.2, 3.5.1.38, 6.3.5.4 | UEA86549.1 or UEA88067.1 or UEA87636.1 or UEA86665.1 or UEA86664.1 | -
rxn00184_c0: L-Glutamate:NADP+ oxidoreductase (deaminating) | H2O + NADP + L-Glutamate ⇌ NADPH + NH3 + 2-Oxoglutarate + H+ | cytosol | 1.4.1.3, 1.4.1.4 | UEA86726.1 or UEA88335.1 or UEA87701.1 or UEA86354.1 or UEA86547.1 | -
rxn00085_c0: L-Glutamate:NADP+ oxidoreductase (transaminating) | NADP + 2 L-Glutamate ⇌ NADPH + 2-Oxoglutarate + L-Glutamine + H+ | cytosol | 1.4.1.13 | UEA86726.1 or UEA88335.1 or UEA87701.1 | -
rxn15064_c0: L-glutamine:D-fructose-6-phosphate isomerase (deaminating) | 6-O-phosphonato-beta-D-fructofuranose + L-Glutamine → L-Glutamate + D-Glucosamine phosphate | cytosol | 2.6.1.16 | - | -
rxn00194_c0: L-glutamate 1-carboxy-lyase (4-aminobutanoate-forming) | L-Glutamate + H+ → CO2 + GABA | cytosol | 4.1.1.15 | UEA87562.1 | -
rxn00802_c0: 2-(Nomega-L-arginino)succinate arginine-lyase (fumarate-forming) | L-Argininosuccinate ⇌ L-Arginine + Fumarate | cytosol | 4.3.2.1 | UEA86060.1 | -
rxn00340_c0: L-Aspartate:ammonia ligase (AMP-forming) | ATP + NH3 + L-Aspartate → L-Asparagine + PPi + AMP + 2 H+ | cytosol | 6.3.1.1, 6.3.5.4 | UEA88187.1 | -
rxn00342_c0: L-Asparagine amidohydrolase | H2O + L-Asparagine → NH3 + L-Aspartate | cytosol | 3.5.1.1, 3.5.1.38 | UEA85939.1 | -
rxn01434_c0: L-Citrulline:L-aspartate ligase (AMP-forming) | Citrulline + ATP + L-Aspartate → PPi + AMP + 2 H+ + L-Argininosuccinate | cytosol | 6.3.4.5 | UEA86066.1 | -